One subsystem of Azoarcus sp. EbN1 SEED model (ModelSEED/ProjectNotebooks), a genome-scale metabolic model of Aromatoleum aromaticum EbN1: 4 reactions and 2 genes.

reaction | equation | compartment | EC | gene rule | PMID
L-Ornithine carboxy-lyase | Ornithine + H+ → CO2 + Putrescine | cytosol | 4.1.1.17 | peg.2801 | -
S-Adenosylmethioninamine:putrescine 3-aminopropyltransferase | Putrescine + S-Adenosylmethioninamine ⇌ H+ + 5-Methylthioadenosine + Spermidine | cytosol | 2.5.1.16 | peg.1354 | -
L-Arginine carboxy-lyase | L-Arginine + H+ → CO2 + Agmatine | cytosol | 4.1.1.19 | peg.2801 | -
S-Adenosyl-L-methionine carboxy-lyase | S-Adenosyl-L-methionine + H+ → CO2 + S-Adenosylmethioninamine | cytosol | 4.1.1.50 | peg.1354 | -

Subsystem: Polyamine Metabolism